One subsystem of SRR9275262.asm1 (Gibbons-Lab/2021_microbiome_course_data), a genome-scale metabolic model of an organism or community that the file does not name: 13 reactions and 17 genes.
The model file names no subsystems; reactions are grouped by the subsystem or pathway that their identifiers have in BiGG, VMH, KEGG or MetaCyc, so a group may be only a fragment of its pathway.

- (S)-2-Hydroxyglutarate + NAD+ <-> 2-Oxoglutarate + H+ + NADH in the cytosol. (S)-alpha-hydroxyglutarate dehydrogenase (EC 1.1.1.272, 1.1.1.399), encoded by k141_72_113.
- NADP+ + D-Serine <-> 2-Aminomalonate semialdehyde + H+ + NADPH in the cytosol. D-serine dehydrogenase, encoded by k141_161_18.
- NADP+ + L-Serine <-> 2-Aminomalonate semialdehyde + H+ + NADPH in the cytosol. L-serine dehydrogenase (EC 1.1.1.276), encoded by k141_161_18.
- ATP + (R)-Glycerate -> D-Glycerate 2-phosphate + ADP + H+ in the cytosol. Glycerate kinase (EC 2.7.1.165, 2.7.1.31), encoded by k141_49_18.
- L-Aspartate 4-semialdehyde + H+ + NADH -> L-Homoserine + NAD+ in the cytosol. Homoserine dehydrogenase  NADH   irreversible (EC 1.1.1.3), encoded by k141_81_37.
- 3-Phospho-D-glycerate + NAD+ -> 3-Phosphohydroxypyruvate + H+ + NADH in the cytosol. Phosphoglycerate dehydrogenase (EC 1.1.1.95), encoded by k141_12_175 or k141_161_5 or k141_30_14 or k141_72_113.
- 3-Phosphohydroxypyruvate + L-Glutamate -> 2-Oxoglutarate + O-Phospho-L-serine in the cytosol. Phosphoserine transaminase (EC 2.6.1.52), encoded by k141_30_13 or k141_40_53.
- H2O + O-Phospho-L-serine -> Phosphate + L-Serine in the cytosol. Phosphoserine phosphatase (L-serine) (EC 3.1.3.3), encoded by k141_129_31.
- L-Serine + 5,6,7,8-Tetrahydrofolate <-> Glycine + H2O + 5,10-Methylenetetrahydrofolate in the cytosol. Glycine hydroxymethyltransferase, reversible (EC 2.1.2.1), encoded by k141_30_113.
- Acetyl-CoA + Glycine <-> L-2-Amino-3-oxobutanoate + CoA in the cytosol. Glycine C-acetyltransferase (EC 2.3.1.29, 2.3.1.37), encoded by k141_12_101.
- L-Serine -> Ammonium + Pyruvate in the cytosol. L-serine deaminase (EC 4.3.1.15, 4.3.1.17, 4.3.1.19), encoded by k141_72_130 or k141_98_80.
- D-Serine -> Ammonium + Pyruvate in the cytosol. D-serine deaminase (EC 4.3.1.18), encoded by k141_98_80.
- NAD+ + L-Threonine -> L-2-Amino-3-oxobutanoate + H+ + NADH in the cytosol. L-threonine dehydrogenase (EC 1.1.1.103), encoded by k141_12_102 or k141_36_69 or k141_78_12.

Genes: k141_72_113, k141_161_18, k141_30_113, k141_12_101, k141_49_18, k141_81_37, k141_12_175, k141_161_5, k141_30_14, k141_30_13, k141_40_53, k141_129_31, k141_98_80, k141_72_130, k141_12_102, k141_36_69, k141_78_12

Subsystem: Glycine and Serine Metabolism